SRR9205634.asm1 (Gibbons-Lab/2021_microbiome_course_data): Metabolite Repair
Organism: an organism or community that the file does not name
8 reactions and 1 gene.
The model file names no subsystems; reactions are grouped by the subsystem or pathway that their identifiers have in BiGG, VMH, KEGG or MetaCyc, so a group may be only a fragment of its pathway.

- H2O + NADH => (R)-NADHX in the cytosol. NADH hydratase, encoded by k141_32_494 (can also be spontaneous).
- Adenosine 5'-(3-{5-[(2S)-5-carbamoyl-2-hydroxy-3,4-dihydropyridin-1-yl]-5-deoxy-?-D-ribofuranosyl} dihydrogen diphosphate) <=> (R)-NADHX in the cytosol. NADHX epimerase, no gene assigned.
- H2O + NADH => Adenosine 5'-(3-{5-[(2S)-5-carbamoyl-2-hydroxy-3,4-dihydropyridin-1-yl]-5-deoxy-?-D-ribofuranosyl} dihydrogen diphosphate) in the cytosol. NADH hydratase, encoded by k141_32_494 (can also be spontaneous).
- ADP + Adenosine 5'-(3-{5-[(2S)-5-carbamoyl-2-hydroxy-3,4-dihydropyridin-1-yl]-5-deoxy-?-D-ribofuranosyl} dihydrogen diphosphate) => AMP + H+ + NADH + Phosphate in the cytosol. NADHX dehydratase, no gene assigned.
- H2O + NADPH => (R)-NADPHX in the cytosol. NADPH hydratase, encoded by k141_32_494 (can also be spontaneous).
- (R)-NADPHX <=> (S)-NADPHX in the cytosol. NADPHX epimerase, no gene assigned.
- ADP + (S)-NADPHX => AMP + H+ + NADPH + Phosphate in the cytosol. NADPHX dehydratase, no gene assigned.
- H2O + NADPH => (S)-NADPHX in the cytosol. NADPH hydratase, encoded by k141_32_494 (can also be spontaneous).